Phosphatidylcholine Biosynthesis PC(18:3(9Z,12Z,15Z)/22:5(4Z,7Z,10Z,13Z,16Z)) (SMP0070241, PW071257)

Organism: Mus musculus
Category: Metabolite Pathway / Metabolic

Summary
Phosphatidylcholines (PC) are a class of phospholipids that incorporate a phosphocholine headgroup into a diacylglycerol backbone. They are the most abundant phospholipid in eukaryotic cell membranes and has both structural and signalling roles. In eukaryotes, there exist two phosphatidylcholine biosynthesis pathways: the Kennedy pathway and the methylation pathway. The Kennedy pathway begins with the direct phosphorylation of free choline into phosphocholine followed by conversion into CDP-choline and subsequently phosphatidylcholine. It is the major synthesis route in animals. The methylation pathway involves the 3 successive methylations of phosphatidylethanolamine to form phosphatidylcholine. The first reaction of the Kennedy pathway involves the cytosol-localized enzyme choline/ethanolamine kinase catalyzing the conversion of choline into phosphocholine. Second, choline-phosphate cytidylyltransferase, localized to the endoplasmic reticulum membrane, catalyzes the conversion of phosphocholine to CDP-choline. Last, choline/ethanolaminephosphotransferase catalyzes phosphatidylcholine biosynthesis from CDP-choline. It requires either magnesium or manganese ions as cofactors. A parallel Kennedy pathway forms phosphatidylethanolamine from ethanolamine - the only difference being a different enzyme, ethanolamine-phosphate cytidylyltransferase, catalyzing the second step. Phosphatidylethanolamine is also synthesized from phosphatidylserine in the mitochondrial membrane by phosphatidylserine decarboxylase. Phosphatidylethanolamine funnels into the methylation pathway in which phosphatidylethanolamine N-methyltransferase (PEMT) then catalyzes three sequential N-methylation steps to convert phosphatidylethanolamine to phosphatidylcholine. PEMT uses S-adenosyl-L-methionine as a methyl donor.

Steps
1. PS(18:3(9Z,12Z,15Z)/22:5(4Z,7Z,10Z,13Z,16Z)) => PE(18:3(9Z,12Z,15Z)/22:5(4Z,7Z,10Z,13Z,16Z)) + Carbon dioxide; catalyst: Phosphatidylserine decarboxylase proenzyme, mitochondrial (Pisd)
2. Transport: PE(18:3(9Z,12Z,15Z)/22:5(4Z,7Z,10Z,13Z,16Z)) [Endoplasmic Reticulum Membrane] => PE(18:3(9Z,12Z,15Z)/22:5(4Z,7Z,10Z,13Z,16Z)) [Mitochondrial membrane]
3. Transport: PE(18:3(9Z,12Z,15Z)/22:5(4Z,7Z,10Z,13Z,16Z)) [Mitochondrial Inner Membrane] => PE(18:3(9Z,12Z,15Z)/22:5(4Z,7Z,10Z,13Z,16Z)) [Mitochondrial membrane]
4. PE(18:3(9Z,12Z,15Z)/22:5(4Z,7Z,10Z,13Z,16Z)) + S-Adenosylmethionine => S-Adenosylhomocysteine + PE-NMe(18:3(9Z,12Z,15Z)/22:5(4Z,7Z,10Z,13Z,16Z)); catalyst: Phosphatidylethanolamine N-methyltransferase (Pemt)
5. PE-NMe(18:3(9Z,12Z,15Z)/22:5(4Z,7Z,10Z,13Z,16Z)) + S-Adenosylmethionine => PE-NMe2(18:3(9Z,12Z,15Z)/22:5(4Z,7Z,10Z,13Z,16Z)) + S-Adenosylhomocysteine; catalyst: Phosphatidylethanolamine N-methyltransferase (Pemt); EC 2.1.1.71
6. PE-NMe2(18:3(9Z,12Z,15Z)/22:5(4Z,7Z,10Z,13Z,16Z)) + S-Adenosylmethionine => PC(18:3(9Z,12Z,15Z)/22:5(4Z,7Z,10Z,13Z,16Z)) + S-Adenosylhomocysteine; catalyst: Phosphatidylethanolamine N-methyltransferase (Pemt); EC 2.1.1.71
7. Transport: PC(18:3(9Z,12Z,15Z)/22:5(4Z,7Z,10Z,13Z,16Z)) [Endoplasmic Reticulum Membrane] => PC(18:3(9Z,12Z,15Z)/22:5(4Z,7Z,10Z,13Z,16Z)) [Mitochondrial membrane]
8. Ethanolamine + Adenosine triphosphate => Adenosine diphosphate + Hydrogen Ion + O-Phosphoethanolamine; catalyst: Choline kinase alpha (Chka); EC 2.7.1.82
9. Cytidine triphosphate + O-Phosphoethanolamine => CDP-Ethanolamine + Pyrophosphate; catalyst: Ethanolamine-phosphate cytidylyltransferase (Pcyt2); EC 2.7.7.14
10. CDP-Ethanolamine + DG(18:3(9Z,12Z,15Z)/22:5(4Z,7Z,10Z,13Z,16Z)/0:0) => Cytidine monophosphate + PE(18:3(9Z,12Z,15Z)/22:5(4Z,7Z,10Z,13Z,16Z)); catalyst: Choline/ethanolaminephosphotransferase 1 (Cept1)
11. Choline + Adenosine triphosphate => Adenosine diphosphate + Phosphorylcholine; catalyst: Choline kinase alpha (Chka)
12. Cytidine triphosphate + Phosphorylcholine => CDP-Choline + Pyrophosphate; catalyst: Choline-phosphate cytidylyltransferase A (Pcyt1a); EC 2.7.7.15
13. DG(18:3(9Z,12Z,15Z)/22:5(4Z,7Z,10Z,13Z,16Z)/0:0) + CDP-Choline => Cytidine monophosphate + PC(18:3(9Z,12Z,15Z)/22:5(4Z,7Z,10Z,13Z,16Z)) + Hydrogen Ion; catalyst: Choline/ethanolaminephosphotransferase 1 (Cept1)

Proteins
Choline-phosphate cytidylyltransferase A (Pcyt1a, P49586); Ethanolamine-phosphate cytidylyltransferase (Pcyt2, Q922E4); Choline kinase alpha (Chka, O54804); Choline/ethanolaminephosphotransferase 1 (Cept1, Q8BGS7); Phosphatidylethanolamine N-methyltransferase (Pemt, Q61907); Phosphatidylserine decarboxylase proenzyme, mitochondrial (Pisd, Q8BSF4)

Metabolites
Adenosine diphosphate; Adenosine triphosphate; CDP-Choline; CDP-Ethanolamine; Carbon dioxide; Choline; Cytidine monophosphate; Cytidine triphosphate; DG(18:3(9Z,12Z,15Z)/22:5(4Z,7Z,10Z,13Z,16Z)/0:0); Ethanolamine; Hydrogen Ion; O-Phosphoethanolamine; PC(18:3(9Z,12Z,15Z)/22:5(4Z,7Z,10Z,13Z,16Z)); PE(18:3(9Z,12Z,15Z)/22:5(4Z,7Z,10Z,13Z,16Z)); PE-NMe(18:3(9Z,12Z,15Z)/22:5(4Z,7Z,10Z,13Z,16Z)); PE-NMe2(18:3(9Z,12Z,15Z)/22:5(4Z,7Z,10Z,13Z,16Z)); PS(18:3(9Z,12Z,15Z)/22:5(4Z,7Z,10Z,13Z,16Z)); Phosphorylcholine; Pyrophosphate; S-Adenosylhomocysteine; S-Adenosylmethionine

References
PMID 15489334, PMID 21183079, PMID 19468303, PMID 15161093, PMID 12693553